Pyrimidine synthesis in Amazonia massiliensis MS4
Subsystem of AGORA2 Amazonia massiliensis MS4, a genome-scale metabolic model of Amazonia massiliensis MS4, version 2.01. It holds 23 reactions and 20 genes.

1. Carbamoyl-Phosphate Synthase (Glutamine-Hydrolysing), EC 6.3.5.5
   2 ATP + L-glutamine + H2O + Bicarbonate => 2 ADP + Carbamoyl phosphate + L-glutamate + 2 H+ + phosphate  (cytosol)
   Genes: Amazonia_massiliensis_MS4.RAST.CDS.1840 and Amazonia_massiliensis_MS4.RAST.CDS.1839

2. aspartate carbamoyltransferase, EC 2.1.3.2
   L-aspartate + Carbamoyl phosphate => N-Carbamoyl-L-aspartate + H+ + phosphate  (cytosol)
   Genes: Amazonia_massiliensis_MS4.RAST.CDS.628 or Amazonia_massiliensis_MS4.RAST.CDS.629

3. Dihydroorotase, EC 3.5.2.3
   (S)-dihydroorotate + H2O <=> N-Carbamoyl-L-aspartate + H+  (cytosol)
   Genes: Amazonia_massiliensis_MS4.RAST.CDS.3437

4. CTP Synthase (Glutamine), EC 6.3.4.2
   ATP + L-glutamine + H2O + UTP => ADP + CTP + L-glutamate + 2 H+ + phosphate  (cytosol)
   Genes: Amazonia_massiliensis_MS4.RAST.CDS.2241

5. dihydoorotic acid dehydrogenase (quinone8), EC 1.3.5.2
   (S)-dihydroorotate + Ubiquinone-8 => Orotate + Ubiquinol-8  (cytosol)
   Genes: Amazonia_massiliensis_MS4.RAST.CDS.3434 and Amazonia_massiliensis_MS4.RAST.CDS.3435

6. Orotidine-5-phosphate pyrophosphate phosphoribosyltransferase, EC 2.4.2.10
   Orotate + 5-Phospho-alpha-D-ribose 1-diphosphate => Orotidine 5-phosphate + Diphosphate  (cytosol)
   Genes: Amazonia_massiliensis_MS4.RAST.CDS.1996

7. Orotidine-5-Phosphate Decarboxylase, EC 4.1.1.23
   H+ + Orotidine 5-phosphate => CO2 + UMP  (cytosol)
   Genes: Amazonia_massiliensis_MS4.RAST.CDS.3436

8. dihydroorotic acid (menaquinone-8), EC 1.3.5.2
   (S)-dihydroorotate + Menaquinone 8 => Menaquinol 8 + Orotate  (cytosol)
   Genes: Amazonia_massiliensis_MS4.RAST.CDS.3435 and Amazonia_massiliensis_MS4.RAST.CDS.3434

9. Uridine Kinase (ATP:Uridine), EC 2.7.1.213, 2.7.1.48
   ATP + Uridine => ADP + H+ + UMP  (cytosol)
   Genes: Amazonia_massiliensis_MS4.RAST.CDS.1726 or Amazonia_massiliensis_MS4.RAST.CDS.2060

10. cytidine kinase (dCTP:Cytidine), EC 2.7.1.48
   Cytidine + dCTP => CMP + dCDP + H+  (cytosol)
   Genes: Amazonia_massiliensis_MS4.RAST.CDS.1726

11. cytidine kinase (dUTP:Cytidine), EC 2.7.1.48
   Cytidine + dUTP => CMP + dUDP + H+  (cytosol)
   Genes: Amazonia_massiliensis_MS4.RAST.CDS.1726

12. cytidine kinase (dATP:Cytidine), EC 2.7.1.48
   Cytidine + dATP => CMP + dADP + H+  (cytosol)
   Genes: Amazonia_massiliensis_MS4.RAST.CDS.1726

13. cytidine kinase (dGTP:Cytidine), EC 2.7.1.48
   Cytidine + dGTP => CMP + dGDP + H+  (cytosol)
   Genes: Amazonia_massiliensis_MS4.RAST.CDS.1726

14. cytidine kinase (dTTP:Cytidine), EC 2.7.1.48
   Cytidine + dTTP => CMP + dTDP + H+  (cytosol)
   Genes: Amazonia_massiliensis_MS4.RAST.CDS.1726

15. uridine kinase (GTP:Uridine), EC 2.7.1.48
   GTP + Uridine => GDP + H+ + UMP  (cytosol)
   Genes: Amazonia_massiliensis_MS4.RAST.CDS.1726 or Amazonia_massiliensis_MS4.RAST.CDS.2060

16. uridine kinase (ITP:Uridine), EC 2.7.1.48
   ITP(3-) + Uridine => H+ + IDP(3-) + UMP  (cytosol)
   Genes: Amazonia_massiliensis_MS4.RAST.CDS.1726 or Amazonia_massiliensis_MS4.RAST.CDS.2060

17. uridine kinase (UTP:Uridine), EC 2.7.1.48
   Uridine + UTP => H+ + UDP + UMP  (cytosol)
   Genes: Amazonia_massiliensis_MS4.RAST.CDS.1726

18. uridine kinase (dCTP:Uridine), EC 2.7.1.48
   dCTP + Uridine => dCDP + H+ + UMP  (cytosol)
   Genes: Amazonia_massiliensis_MS4.RAST.CDS.1726

19. uridine kinase (dUTP:Uridine), EC 2.7.1.48
   dUTP + Uridine => dUDP + H+ + UMP  (cytosol)
   Genes: Amazonia_massiliensis_MS4.RAST.CDS.1726

20. uridine kinase (dATP:Uridine), EC 2.7.1.48
   dATP + Uridine => dADP + H+ + UMP  (cytosol)
   Genes: Amazonia_massiliensis_MS4.RAST.CDS.1726

21. uridine kinase (dGTP:Uridine), EC 2.7.1.48
   dGTP + Uridine => dGDP + H+ + UMP  (cytosol)
   Genes: Amazonia_massiliensis_MS4.RAST.CDS.1726

22. uridine kinase (dTTP:Uridine), EC 2.7.1.48
   dTTP + Uridine => dTDP + H+ + UMP  (cytosol)
   Genes: Amazonia_massiliensis_MS4.RAST.CDS.1726

23. yUMP synthetase, EC 4.2.1.70
   alpha-D-Ribose 5-phosphate + uracil <=> H2O + Pseudouridine 5-phosphate  (cytosol)
   Genes: (Amazonia_massiliensis_MS4.RAST.CDS.653 and Amazonia_massiliensis_MS4.RAST.CDS.3792) or (unknown gene and Amazonia_massiliensis_MS4.RAST.CDS.1917 and Amazonia_massiliensis_MS4.RAST.CDS.3652 and unknown genes and (Amazonia_massiliensis_MS4.RAST.CDS.2079 or Amazonia_massiliensis_MS4.RAST.CDS.1997 or Amazonia_massiliensis_MS4.RAST.CDS.1824 or Amazonia_massiliensis_MS4.RAST.CDS.3076))